Phenylalanine, tyrosine and tryptophan biosynthesis in Yarrowia lipolytica CLIB122
Subsystem of blankName (JBiaggi/GECKO), a genome-scale metabolic model of Yarrowia lipolytica CLIB122. It holds 26 reactions and 18 genes.

1. 2-deoxy-D-arabino-heptulosonate 7-phosphate synthetase
   H2O + D-erythrose 4-phosphate + phosphoenolpyruvate -> 7-phospho-2-dehydro-3-deoxy-D-arabino-heptonic acid + phosphate  (mitochondrion)
   Genes: YALI0B20020g or YALI0C06952g Closed in the default model.

2. 3-deoxy-D-arabino-heptulosonate 7-phosphate synthetase
   H2O + D-erythrose 4-phosphate + phosphoenolpyruvate -> phosphate + 7-phospho-2-dehydro-3-deoxy-D-arabino-heptonic acid  (cytoplasm)
   Genes: YALI0B20020g or YALI0C06952g

3. 3-dehydroquinate synthase
   7-phospho-2-dehydro-3-deoxy-D-arabino-heptonic acid -> phosphate + 3-dehydroquinate  (cytoplasm)
   Genes: YALI0F12639g

4. 3-dehydroquinate dehydratase
   3-dehydroquinate -> H2O + 3-dehydroshikimate  (cytoplasm)
   Genes: YALI0F12639g

5. shikimate dehydrogenase
   H+_p+1 + NADPH + 3-dehydroshikimate -> NADP(+) + shikimate  (cytoplasm)
   Genes: YALI0F12639g

6. prephenate dehydrogenase (NADP)
   NADP(+) + prephenate -> NADPH + carbon dioxide + 3-(4-hydroxyphenyl)pyruvate  (cytoplasm)
   Genes: YALI0F17644g

7. tyrosine transaminase
   L-glutamate + 3-(4-hydroxyphenyl)pyruvate <-> 2-oxoglutarate + L-tyrosine  (cytoplasm)
   Genes: YALI0E20977g

8. phenylalanine transaminase
   2-oxoglutarate + L-phenylalanine <-> L-glutamate + keto-phenylpyruvate  (cytoplasm)
   Genes: YALI0E20977g

9. phenylalanine transaminase
   pyruvate + L-phenylalanine <-> L-alanine + keto-phenylpyruvate  (cytoplasm)
   Genes: YALI0C05258g

10. tyrosine transaminase
   L-alanine + 3-(4-hydroxyphenyl)pyruvate <-> pyruvate + L-tyrosine  (cytoplasm)
   Genes: YALI0C05258g

11. tryptophan transaminase
   L-tryptophan + keto-phenylpyruvate -> L-phenylalanine + indole-3-pyruvate  (cytoplasm)
   Genes: YALI0C05258g

12. 4-hydroxyphenylpyruvate dioxygenase
   oxygen + 3-(4-hydroxyphenyl)pyruvate -> carbon dioxide + homogentisate  (cytoplasm)
   Genes: YALI0A01111g

13. homogentisate 1,2-dioxygenase
   oxygen + homogentisate -> H+_p+1 + 4-maleyl-acetoacetate  (cytoplasm)
   Genes: YALI0B21846g

14. indole-3-glycerol-phosphate synthase
   H+_p+1 + 1-(2-carboxyphenylamino)-1-deoxy-D-ribulose 5-phosphate -> H2O + carbon dioxide + 1-C-(indol-3-yl)glycerol 3-phosphate  (cytoplasm)
   Genes: YALI0D11110g

15. tryptophan synthase (indoleglycerol phosphate)
   L-serine + 1-C-(indol-3-yl)glycerol 3-phosphate -> H2O + glyceraldehyde 3-phosphate + L-tryptophan  (cytoplasm)
   Genes: YALI0F24893g

16. prephenate dehydratase
   H+_p+1 + prephenate -> H2O + carbon dioxide + keto-phenylpyruvate  (cytoplasm)
   Genes: YALI0B17336g

17. maleylacetoacetate isomerase
   4-maleyl-acetoacetate <-> 4-fumaryl-acetoacetate  (cytoplasm)

18. fumarylacetoacetase
   H2O + 4-fumaryl-acetoacetate -> H+_p+1 + fumarate + acetoacetate  (cytoplasm)

19. shikimate kinase
   ATP + shikimate -> H+_p+1 + 3-phosphoshikimic acid + ADP  (cytoplasm)
   Genes: YALI0F12639g

20. 3-phosphoshikimate 1-carboxyvinyltransferase
   phosphoenolpyruvate + 3-phosphoshikimic acid -> phosphate + 5-O-(1-carboxyvinyl)-3-phosphoshikimic acid  (cytoplasm)
   Genes: YALI0F12639g

21. chorismate synthase
   5-O-(1-carboxyvinyl)-3-phosphoshikimic acid -> phosphate + chorismate  (cytoplasm)
   Genes: YALI0D17930g

22. anthranilate synthase
   chorismate + L-glutamine -> pyruvate + H+_p+1 + L-glutamate + anthranilate  (cytoplasm)
   Genes: YALI0E14751g and YALI0D11110g

23. anthranilate phosphoribosyltransferase
   PRPP + anthranilate -> diphosphate + N-(5-phospho-beta-D-ribosyl)anthranilate  (cytoplasm)
   Genes: YALI0D27170g

24. phosphoribosylanthranilate isomerase
   N-(5-phospho-beta-D-ribosyl)anthranilate -> 1-(2-carboxyphenylamino)-1-deoxy-D-ribulose 5-phosphate  (cytoplasm)
   Genes: YALI0B07667g

25. chorismate mutase
   chorismate -> prephenate  (cytoplasm)
   Genes: YALI0E17479g

26. tyrosine transaminase
   L-glutamate + 3-(4-hydroxyphenyl)pyruvate -> 2-oxoglutarate + L-tyrosine  (peroxisome)
   Genes: YALI0B02178g or YALI0F29337g